One subsystem of AGORA2 Salmonella enterica subsp enterica serovar Enteritidis str CDC 2010K 1575, a genome-scale metabolic model of Salmonella enterica subsp enterica serovar Enteritidis str CDC 2010K 1575, version 2.01: 3 reactions and 2 genes.

1. 6, 7-Dihydropteridine Reductase, EC 1.5.1.34
   6,7-dihydrobiopterin + H+ + NADH -> NAD+ + 5,6,7,8-tetrahydrobiopterin  (cytosol)
   Genes: SEEE1575_RS29930

2. GTP Cyclohydrolase I, EC 3.5.4.16
   GTP + H2O -> 7,8-dihydroneopterin 3-triphosphate(4-) + Formate + H+  (cytosol)
   Genes: 886725.3.3200_1.peg

3. NADPH:6, 7-Dihydropteridine Oxidoreductase Ec:1.5.1.34
   6,7-dihydrobiopterin + H+ + NADPH -> NADP+ + 5,6,7,8-tetrahydrobiopterin  (cytosol)
   Genes: SEEE1575_RS29930

Genes: SEEE1575_RS29930, 886725.3.3200_1.peg

Subsystem: Tetrahydrobiopterin metabolism